Exchange and demand reactions in Candidatus Protofrankia datiscae
Subsystem of KBase model GCF_000177615.2, a genome-scale metabolic model of Candidatus Protofrankia datiscae. It holds 61 reactions.

Boundary reactions, extracellular space, leaves the system: CO2; Gly-Gln; methanesulfonate; ethanesulfonate; Gly-Tyr; Gly-Phe; Glycerol-3-phosphate; ala-L-asp-L; Gly-Cys; Thyminose; ala-L-glu-L; Isethionate; Gly-Leu; Nitrate; L-Isoleucine; Hg2+; gly-glu-L; met-L-ala-L; MOPS; Sulfoacetate; Ala-His; hexanesulfonate; butanesulfonate; Gly-Met; Taurine; L-Leucine; Cys-Gly; ala-L-Thr-L; L-Glutamine; D-Ribose; L-Cysteate; Cd2+; Ala-Gln; gly-pro-L; L-alanylglycine; Ala-Leu; L-Valine; gly-asn-L; gly-asp-L; Pb.
Boundary reactions, extracellular space, both ways: Co2+; Zn2+; Mg; Mn2+; fe3; D-Glucose; NH3; Ni2+; Na+; Phosphate; Ca2+; K+; O2; H+; H2O; Cl-; Cu2+; Sulfate.
Boundary reactions, cytosol, leaves the system: glycogen(n-1); S-Adenosyl-4-methylthio-2-oxobutanoate; Biomass.